Path2Models BMID000000140779: Lysine biosynthesis
Organism: Shewanella halifaxensis (strain HAW-EB4)
16 reactions and 27 genes.
The model assigns no subsystems; reactions are grouped by the KEGG pathway of their KEGG reaction, so a group may be only a fragment of its pathway. Arrows are two-way because the pipeline did not curate directions.

reaction | equation | compartment | EC | gene rule | PMID
ATP:L-aspartate 4-phosphotransferase | ATP + L-aspartate(1-) ⇌ 4-phosphonato-L-aspartic acid(2-) + ADP | intracellular | 2.7.2.4 | Shal_0623 or Shal_0788 or Shal_1114 or MetaCyc_GH1X_804_MONOMER | -
L-Aspartate-4-semialdehyde:NADP+ oxidoreductase (phosphorylating) | H(+) + 4-phosphonato-L-aspartic acid(2-) + NADPH ⇌ L-aspartate 4-semialdehyde + NADP(+) + phosphate | intracellular | 1.2.1.11 | Shal_2643 or MetaCyc_GH1X_2739_MONOMER | -
L-Homoserine:NAD+ oxidoreductase | H(+) + NADH(2-) + L-aspartate 4-semialdehyde ⇌ L-homoserine zwitterion + NAD(+) | intracellular | 1.1.1.3 | Shal_0623 or Shal_1114 | -
L-homoserine:NADP+ oxidoreductase | H(+) + L-aspartate 4-semialdehyde + NADPH ⇌ L-homoserine zwitterion + NADP(+) | intracellular | 1.1.1.3 | Shal_0623 or Shal_1114 or MetaCyc_GH1X_638_MONOMER or MetaCyc_GH1X_1128_MONOMER | -
2,3,4,5-Tetrahydrodipicolinate:NADP+ oxidoreductase | H(+) + NADPH + (S)-2,3-dihydrodipicolinate ⇌ (S)-2,3,4,5-tetrahydrodipicolinate(2-) + NADP(+) | intracellular | 1.3.1.26 | Shal_3163 | -
2,3,4,5-Tetrahydrodipicolinate:NAD+ oxidoreductase | H(+) + NADH(2-) + (S)-2,3-dihydrodipicolinate ⇌ (S)-2,3,4,5-tetrahydrodipicolinate(2-) + NAD(+) | intracellular | 1.3.1.26 | Shal_3163 | -
Succinyl-CoA:2,3,4,5-tetrahydropyridine-2,6-dicarboxylate N-succinyltransferase | H2O + (S)-2,3,4,5-tetrahydrodipicolinate(2-) + succinyl-CoA(5-) ⇌ CoA + L-2-succinylamino-6-oxoheptanedioate(3-) | intracellular | 2.3.1.117 | Shal_2984 | -
N-Succinyl-L-2,6-diaminoheptanedioate:2-oxoglutarate amino-transferase | L-2-succinylamino-6-oxoheptanedioate(3-) + L-glutamate ⇌ N-(3-carboxylatopropionyl)-LL-2,6-diaminopimelate(2-) + 2-oxoglutarate | intracellular | 2.6.1.17 | Shal_3610 or MetaCyc_GH1X_3728_MONOMER | -
N-Succinyl-LL-2,6-diaminoheptanedioate amidohydrolase | succinate(2-) + (2S,6S)-2,6-diaminopimelic acid dizwitterion ⇌ N-(3-carboxylatopropionyl)-LL-2,6-diaminopimelate(2-) + H2O | intracellular | 3.5.1.18 | Shal_2310 or MetaCyc_GH1X_2396_MONOMER | -
R04336 | H(+) + H2O + (S)-2,3,4,5-tetrahydrodipicolinate(2-) ⇌ (S)-2-amino-6-oxopimelate | intracellular | 3.5.99.- | - | -
L-aspartate-4-semialdehyde hydro-lyase [adding pyruvate and cyclizing; (2S,4S)-4-hydroxy-2,3,4,5-tetrahydrodipicolinate-forming] | pyruvate + L-aspartate 4-semialdehyde ⇌ H(+) + H2O + (4S)-4-hydroxy-2,3,4,5-tetrahydro-(2S)-dipicolinate | intracellular | 4.3.3.-, 4.3.3.7 | Shal_2321 or Shal_2555 or MetaCyc_GH1X_2407_MONOMER or MetaCyc_GH1X_2651_MONOMER | -
UDP-N-acetylmuramoyl-L-alanyl-D-glutamyl-meso-2,6-diaminoheptanedioate:D-alanyl-D-alanine ligase(ADP-forming) | H(+) + UDP-N-acetylmuramoyl-L-alanyl-D-glutamyl-6-carboxy-L-lysyl-D-alanyl-D-alanine + ADP + phosphate ⇌ UDP-N-acetylmuramoyl-L-alanyl-D-gamma-glutamyl-meso-2,6-diaminoheptanedioate(4-) + ATP + D-alanyl-D-alanine | intracellular | 6.3.2.10, 6.3.2.15 | Shal_0451 or MetaCyc_GH1X_455_MONOMER | -
UDP-N-acetylmuramoyl-L-alanyl-D-glutamate:(L)-meso-2,6-diaminoheptanedioate gamma-ligase (ADP-forming) | H(+) + UDP-N-acetylmuramoyl-L-alanyl-D-gamma-glutamyl-meso-2,6-diaminoheptanedioate(4-) + ADP + phosphate ⇌ ATP + meso-2,6-diaminopimelic acid dizwitterion + UDP-N-acetylmuramoyl-L-alanyl-D-glutamate(4-) | intracellular | 6.3.2.13 | Shal_0450 or MetaCyc_GH1X_454_MONOMER | -
LL-2,6-Diaminoheptanedioate 2-epimerase | (2S,6S)-2,6-diaminopimelic acid dizwitterion ⇌ meso-2,6-diaminopimelic acid dizwitterion | intracellular | 5.1.1.7 | Shal_3912 or MetaCyc_GH1X_4040_MONOMER | -
meso-2,6-diaminoheptanedioate carboxy-lyase (L-lysine-forming) | H(+) + meso-2,6-diaminopimelic acid dizwitterion ⇌ CO(2) + L-lysinium(1+) | intracellular | 4.1.1.20 | Shal_3913 or MetaCyc_GH1X_4041_MONOMER | -
2-Hydroxybutane-1,2,4-tricarboxylate hydro-lyase | H2O + but-1-ene-1,2,4-tricarboxylate ⇌ (2R)-homocitrate | intracellular | 4.2.1.114, 4.2.1.36, 4.2.1.79 | Shal_1963 | -

Genes: Shal_0623, Shal_0788, Shal_1114, MetaCyc_GH1X_804_MONOMER, Shal_2643, MetaCyc_GH1X_2739_MONOMER, MetaCyc_GH1X_638_MONOMER, MetaCyc_GH1X_1128_MONOMER, Shal_0451, MetaCyc_GH1X_455_MONOMER, Shal_2321, Shal_2555, MetaCyc_GH1X_2407_MONOMER, MetaCyc_GH1X_2651_MONOMER, Shal_3163, Shal_2984, Shal_3610, MetaCyc_GH1X_3728_MONOMER, Shal_2310, MetaCyc_GH1X_2396_MONOMER, Shal_3912, MetaCyc_GH1X_4040_MONOMER, Shal_3913, MetaCyc_GH1X_4041_MONOMER, Shal_0450, MetaCyc_GH1X_454_MONOMER, Shal_1963